2015_01_13_model (marichards/methanococcus): genome-scale metabolic model of an organism or community that the file does not name
File 2015_01_13_model.mat in the GitHub repository marichards/methanococcus.
M_maripaludis_probanno.xml

The model has 738 reactions, 736 metabolites and 468 genes. Metabolites by compartment: cytosol 693, extracellular space 43.
The model file names no subsystems; reactions are grouped by the subsystem or pathway that their identifiers have in BiGG, VMH, KEGG or MetaCyc, so a group may be only a fragment of its pathway.

Subsystems (reactions, genes):
- Reactions with no subsystem: 206, 118
- Exchange and demand reactions: 48, 0
- Transport: 46, 67
- Porphyrin and chlorophyll metabolism: 41, 30
- Purine metabolism: 31, 24
- Pyrimidine metabolism: 28, 24
- Phenylalanine, tyrosine and tryptophan biosynthesis: 19, 17
- Glycine, serine and threonine metabolism: 18, 14
- Lipopolysaccharide biosynthesis: 18, 4
- Cysteine and methionine metabolism: 17, 14
- Glycolysis / Gluconeogenesis: 16, 16
- Valine, leucine and isoleucine biosynthesis: 15, 10
- Ubiquinone and other terpenoid-quinone biosynthesis: 15, 8
- Methane metabolism: 14, 30
- Arginine and proline metabolism: 12, 8
- Pantothenate and CoA biosynthesis: 11, 9
- Histidine metabolism: 10, 12
- Terpenoid backbone biosynthesis: 10, 5
- Alanine, aspartate and glutamate metabolism: 9, 14
- Riboflavin metabolism: 9, 4
- Lysine biosynthesis: 9, 5
- Amino sugar and nucleotide sugar metabolism: 8, 5
- Citrate cycle (TCA cycle): 7, 8
- Nicotinate and nicotinamide metabolism: 7, 5
- Thiamine metabolism: 6, 4
- Glutathione metabolism: 6, 6
- Folate biosynthesis: 5, 2
- Pentose phosphate pathway: 5, 6
- Peptidoglycan biosynthesis: 4, 4
- Propanoate metabolism: 4, 1
- Biotin metabolism: 4, 4
- Streptomycin biosynthesis: 4, 2
- Valine, leucine and isoleucine degradation: 3, 1
- Vitamin B6 metabolism: 3, 3
- Pyruvate metabolism: 3, 3
- Nitrogen metabolism: 3, 8
- One carbon pool by folate: 3, 1
- D-Glutamine and D-glutamate metabolism: 3, 0
- Lysine degradation: 2, 1
- superpathway of chorismate metabolism: 2, 1
- D-Alanine metabolism: 2, 1
- Glycerolipid metabolism: 2, 1
- long-chain fatty acid activation: 2, 1
- Pentose and glucuronate interconversions: 2, 2
- Fructose and mannose metabolism: 2, 3
- Fatty acid biosynthesis: 2, 2
- Phenylalanine metabolism: 2, 4
- Lipid A-core biosynthesis (E. coli K-12): 2, 0
- Taurine and hypotaurine metabolism: 2, 0
- beta-Alanine metabolism: 2, 1
- coenzyme M biosynthesis I: 2, 0
- Benzoate degradation: 1, 2
- Selenocompound metabolism: 1, 1
- Butanoate metabolism: 1, 1
- Glyoxylate and dicarboxylate metabolism: 1, 2
- Carbon fixation in photosynthetic organisms: 1, 2
- superpathway of purine nucleotides de novo biosynthesis II: 1, 1
- superpathway of histidine, purine, and pyrimidine biosynthesis: 1, 2
- Synthesis and degradation of ketone bodies: 1, 1
- Galactose metabolism: 1, 1
- Polyketide sugar unit biosynthesis: 1, 1
- aerobic respiration I (cytochrome c): 1, 2
- enterobacterial common antigen biosynthesis: 1, 1
- rubber biosynthesis: 1, 1
- Carbon fixation pathways in prokaryotes: 1, 2
- (aminomethyl)phosphonate degradation: 1, 1
- aminopropanol phosphate biosynthesis II: 1, 0
- Tropane, piperidine and pyridine alkaloid biosynthesis: 1, 0
- Sulfur metabolism: 1, 1
- heptadecane biosynthesis: 1, 0
- L-lysine biosynthesis I: 1, 1
- L-isoleucine degradation I: 1, 1
- L-leucine degradation I: 1, 0
- Glycerophospholipid metabolism: 1, 0
- superpathway of (Kdo)2-lipid A biosynthesis: 1, 1
- ophiobolin F biosynthesis: 1, 1
- Fatty Acid Degradation: 1, 1
- Exchange: 1, 0
- glycolysis V (Pyrococcus): 1, 1
- mixed acid fermentation: 1, 1
- Biosynthesis of unsaturated fatty acids: 1, 1
- superpathway of branched chain amino acid biosynthesis: 1, 1
- Transport, extracellular: 1, 9

Biomass reaction GramNegativeBiomass auto biomass: 0.246697 L-Arginine + 0.00309647 CoA + 0.127801 L-Methionine + 35.5403 H2O + 0.427934 L-Alanine + 0.211073 L-Threonine + 0.00309647 NADP + 0.00309647 Mg + 0.00309647 Menaquinone_8 + 0.00309647 NAD + 0.00309647 Riboflavin + 40.1102 ATP + 0.200831 L-Aspartate + 0.50987 Glycine + 0.285438 L-Lysine + 0.179456 L-Serine + 0.00309647 Siroheme + 0.00309647 Fe2 + 0.0841036 CTP + 0.135407 GTP + 0.00309647 Putrescine + 0.00309647 Spermidine + 0.219088 L-Glutamate + 0.219088 L-Glutamine + 0.0214393 dATP + 0.0761465 L-Cysteine + 0.0214393 TTP + 0.375389 L-Leucine + 0.00309647 K + 0.00309647 S-Adenosyl-L-methionine + Protein_biosynthesis + 0.0908319 UTP + 0.120677 L-Tyrosine + DNA_replication + 0.00309647 Co2 + 0.200831 L-Asparagine + 0.0030965 CoM + 0.00309647 FAD + 0.00309647 Ubiquinone-8 + 0.0250106 Bactoprenyl_diphosphate + 0.0472019 L-Tryptophan + 0.0106076 dCTP + 0.00309647 Pyridoxal_phosphate + 0.184355 L-Proline + 0.00309647 TPP + RNA_transcription + 0.241799 L-Isoleucine + 0.154519 L-Phenylalanine + 0.0106076 dGTP + 0.0792636 L-Histidine + 0.00309647 Cl- + 0.352233 L-Valine + 0.00309647 Sulfate + 0.00309647 2-Demethylmenaquinone_8 + 0.00309647 fe3 + 0.0250106 Peptidoglycan_polymer_n_subunits + 0.010648 Isoheptadecanoylcardiolipin_B._subtilis + 0.010648 Stearoylcardiolipin_B._subtilis + 0.010648 Diisoheptadecanoylphosphatidylethanolamine + 0.010648 Diisoheptadecanoylphosphatidylglycerol + 0.00309647 GSH + 0.010648 Dianteisoheptadecanoylphosphatidylethanolamine + 0.00309647 Ca2 + 0.010648 Dianteisoheptadecanoylphosphatidylglycerol + 0.00309647 5-Methyltetrahydrofolate + 0.00309647 Tetrahydrofolate + 0.0250106 core_oligosaccharide_lipid_A + 0.010648 Phosphatidylglycerol_dioctadecanoyl + 0.00309647 Calomide + 0.010648 Anteisoheptadecanoylcardiolipin_B._subtilis + 0.00309647 ACP + 0.010648 phosphatidylethanolamine_dioctadecanoyl + 0.00309647 10-Formyltetrahydrofolate + 0.00309647 Heme => 40 H + 39.9969 Phosphate + 40 ADP + 0.484612 PPi + 0.00309647 Dimethylbenzimidazole + 0.00309647 apo-ACP + Biomass + 0.0250106 Peptidoglycan_polymer_n-1_subunits + 0.00309647 Cobinamide